A KEGG organism pathway
Organism: Arthrobacter jiangjiafuii (Prokaryotes > Bacteria > Actinomycetota > Arthrobacter)
Genes are placed on KEGG's reference pathway by orthology. The organism may not use every step.

Reaction sequence 1
Step 1: UMP <=> UDP. ATP + UMP <=> ADP + UDP (R00158, EC 2.7.4.22). Catalysed by uridylate kinase: pyrH (KKR91_05495).
Step 2: UDP <=> UTP. ATP + UDP <=> ADP + UTP (R00156, EC 2.7.4.6). Catalysed by nucleoside-diphosphate kinase: ndk (KKR91_10765).
Step 3: UTP => CTP. ATP + UTP + Ammonia <=> ADP + Orthophosphate + CTP (R00571, EC 6.3.4.2). Catalysed by CTP synthase: KKR91_06205. Alternatively: ATP + UTP + L-Glutamine + H2O <=> ADP + Orthophosphate + CTP + L-Glutamate (R00573, EC 6.3.4.2). Catalysed by CTP synthase: KKR91_06205.
Step 4: CTP <=> CDP. ATP + CDP <=> ADP + CTP (R00570, EC 2.7.4.6). Catalysed by nucleoside-diphosphate kinase: ndk.

Reaction sequence 2
Step 1: Pantothenate => D-4'-Phosphopantothenate. ATP + Pantothenate <=> ADP + D-4'-Phosphopantothenate (R03018, EC 2.7.1.33). Catalysed by type I pantothenate kinase: coaA (KKR91_13310).
Step 2: D-4'-Phosphopantothenate => (R)-4'-Phosphopantothenoyl-L-cysteine. CTP + D-4'-Phosphopantothenate + L-Cysteine <=> CMP + Diphosphate + (R)-4'-Phosphopantothenoyl-L-cysteine (R04231, EC 6.3.2.5). Catalysed by phosphopantothenoylcysteine decarboxylase / phosphopantothenate---cysteine ligase: coaBC (KKR91_10120).
Step 3: (R)-4'-Phosphopantothenoyl-L-cysteine => Pantetheine 4'-phosphate. (R)-4'-Phosphopantothenoyl-L-cysteine <=> Pantetheine 4'-phosphate + CO2 (R03269, EC 4.1.1.36). Catalysed by phosphopantothenoylcysteine decarboxylase / phosphopantothenate---cysteine ligase: coaBC.
Step 4: Pantetheine 4'-phosphate => Dephospho-CoA. ATP + Pantetheine 4'-phosphate <=> Diphosphate + Dephospho-CoA (R03035, EC 2.7.7.3). Catalysed by pantetheine-phosphate adenylyltransferase: coaD (KKR91_11320).
Step 5: Dephospho-CoA => CoA. ATP + Dephospho-CoA <=> ADP + CoA (R00130, EC 2.7.1.24). Catalysed by dephospho-CoA kinase: coaE (KKR91_09500).

Reaction sequence 3
Step 1: IMP => N6-(1,2-Dicarboxyethyl)-AMP. GTP + IMP + L-Aspartate <=> GDP + Orthophosphate + N6-(1,2-Dicarboxyethyl)-AMP (R01135, EC 6.3.4.4). Catalysed by adenylosuccinate synthase: KKR91_00840.
Step 2: N6-(1,2-Dicarboxyethyl)-AMP => AMP. N6-(1,2-Dicarboxyethyl)-AMP <=> Fumarate + AMP (R01083, EC 4.3.2.2). Catalysed by adenylosuccinate lyase: purB (KKR91_16355).
Step 3: AMP => ADP. ATP + AMP <=> 2 ADP (R00127, EC 2.7.4.3). Catalysed by adenylate kinase: KKR91_13370.
Step 4: ADP => ATP. ATP + NDP <=> ADP + Nucleoside triphosphate (R00331, EC 2.7.4.6). Catalysed by nucleoside-diphosphate kinase: ndk.

Reaction sequence 4
Step 1: Tetrahydrofolate => 5,10-Methylenetetrahydrofolate. 5,10-Methylenetetrahydrofolate + Glycine + H2O <=> Tetrahydrofolate + L-Serine (R00945, EC 2.1.2.1). Catalysed by glycine hydroxymethyltransferase: KKR91_04440, KKR91_16180.
Step 2: 5,10-Methylenetetrahydrofolate <=> 5,10-Methenyltetrahydrofolate. 5,10-Methylenetetrahydrofolate + NADP+ <=> 5,10-Methenyltetrahydrofolate + NADPH (R01220, EC 1.5.1.5). Catalysed by methylenetetrahydrofolate dehydrogenase (NADP+) / methenyltetrahydrofolate cyclohydrolase: KKR91_04445.
Step 3: 5,10-Methenyltetrahydrofolate <=> 10-Formyltetrahydrofolate. 5,10-Methenyltetrahydrofolate + H2O <=> 10-Formyltetrahydrofolate + H+ (R01655, EC 3.5.4.9). Catalysed by methylenetetrahydrofolate dehydrogenase (NADP+) / methenyltetrahydrofolate cyclohydrolase: KKR91_04445.
Step 4: 10-Formyltetrahydrofolate => Tetrahydrofolate. Tetrahydrofolate + Formate + ATP <=> ADP + Orthophosphate + 10-Formyltetrahydrofolate (R00943, EC 6.3.4.3). Catalysed by formate--tetrahydrofolate ligase: KKR91_16780.

Reaction sequence 5
Step 1: Octanoyl-[acp] => [Lipoyl-carrier protein E2]-N6-octanoyl-L-lysine. Octanoyl-[acp] + Lipoyl-carrier protein E2 <=> [Lipoyl-carrier protein E2]-N6-octanoyl-L-lysine + Acyl-carrier protein (R12427, EC 2.3.1.181). Catalysed by lipoyl(octanoyl) transferase: lipB (KKR91_06720).
Step 2: [Lipoyl-carrier protein E2]-N6-octanoyl-L-lysine => Enzyme N6-(dihydrolipoyl)lysine. [Lipoyl-carrier protein E2]-N6-octanoyl-L-lysine + [Fe-S] cluster scaffold protein carrying a [4Fe-4S]2+ cluster + 2 S-Adenosyl-L-methionine + 2 Reduced [2Fe-2S] ferredoxin + 8 H+ <=> Enzyme N6-(dihydrolipoyl)lysine + [Fe-S] cluster scaffold protein + 2 Hydrogen sulfide + 4 Fe2+ + 2 L-Methionine + 2 5'-Deoxyadenosine + 2 Oxidized [2Fe-2S] ferredoxin (R12423, EC 2.8.1.8). Catalysed by lipoyl synthase: lipA (KKR91_06715).
Step 3: From the substrate of step 1: Octanoyl-[acp] => [Glycine cleavage system H]-N6-octanoyl-L-lysine. Octanoyl-[acp] + Glycine cleavage system H <=> [Glycine cleavage system H]-N6-octanoyl-L-lysine + Acyl-carrier protein (R12428, EC 2.3.1.181). Catalysed by lipoyl(octanoyl) transferase: lipB.
Step 4: [Glycine cleavage system H]-N6-octanoyl-L-lysine => Dihydrolipoylprotein. [Glycine cleavage system H]-N6-octanoyl-L-lysine + [Fe-S] cluster scaffold protein carrying a [4Fe-4S]2+ cluster + 2 S-Adenosyl-L-methionine + 2 Reduced [2Fe-2S] ferredoxin + 8 H+ <=> Dihydrolipoylprotein + [Fe-S] cluster scaffold protein + 2 Hydrogen sulfide + 4 Fe2+ + 2 L-Methionine + 2 5'-Deoxyadenosine + 2 Oxidized [2Fe-2S] ferredoxin (R12424, EC 2.8.1.8). Catalysed by lipoyl synthase: lipA.

Reaction sequence 6 (genes listed for only part of it)
Step 1: L-Glutamate => L-Glutamyl-tRNA(Glu). tRNA(Glu) + L-Glutamate + ATP <=> L-Glutamyl-tRNA(Glu) + Diphosphate + AMP (R05578, EC 6.1.1.17). Catalysed by glutamyl-tRNA synthetase: gluQRS (KKR91_03410), KKR91_11500.
Step 2: L-Glutamyl-tRNA(Glu) => (S)-4-Amino-5-oxopentanoate. L-Glutamyl-tRNA(Glu) + NADPH + H+ <=> (S)-4-Amino-5-oxopentanoate + tRNA(Glu) + NADP+ (R04109, EC 1.2.1.70). Catalysed by glutamyl-tRNA reductase: KKR91_12755.
Step 3: (S)-4-Amino-5-oxopentanoate => 5-Aminolevulinate. 5-Aminolevulinate <=> (S)-4-Amino-5-oxopentanoate (R02272, EC 5.4.3.8). Catalysed by glutamate-1-semialdehyde 2,1-aminomutase: hemL (KKR91_12715).
Step 4: 5-Aminolevulinate => Porphobilinogen. 2 5-Aminolevulinate <=> Porphobilinogen + 2 H2O (R00036, EC 4.2.1.24). Catalysed by porphobilinogen synthase: hemB (KKR91_12720).
Step 5: Porphobilinogen => Hydroxymethylbilane. 4 Porphobilinogen + H2O <=> Hydroxymethylbilane + 4 Ammonia (R00084, EC 2.5.1.61). Catalysed by hydroxymethylbilane synthase: hemC (KKR91_12730).
Step 6: Hydroxymethylbilane => Uroporphyrinogen III. Hydroxymethylbilane <=> Uroporphyrinogen III + H2O (R03165, EC 4.2.1.75). Catalysed by uroporphyrinogen III methyltransferase / synthase: KKR91_12725.
Step 7: Uroporphyrinogen III => Coproporphyrinogen III. Uroporphyrinogen III <=> Coproporphyrinogen III + 4 CO2 (R03197, EC 4.1.1.37). Catalysed by uroporphyrinogen decarboxylase: hemE (KKR91_12750).
Step 8: Coproporphyrinogen III => Protoporphyrinogen IX. Reaction R03220 or R06895. No gene is listed for this step.
Step 9: Protoporphyrinogen IX => Protoporphyrin. Protoporphyrinogen IX + 3 Oxygen <=> Protoporphyrin + 3 Hydrogen peroxide (R03222, EC 1.3.3.4). Catalysed by protoporphyrinogen/coproporphyrinogen III oxidase: hemG (KKR91_12745).
Step 10: Protoporphyrin => Heme. Protoporphyrin + Fe2+ <=> Heme + 2 H+ (R00310, EC 4.98.1.1). Catalysed by protoporphyrin/coproporphyrin ferrochelatase: KKR91_12735.

Reaction sequence 7 (genes listed for only part of it)
Step 1: GTP => 2,5-Diamino-6-(5-phospho-D-ribosylamino)pyrimidin-4(3H)-one. GTP + 4 H2O <=> Formate + 2,5-Diamino-6-(5-phospho-D-ribosylamino)pyrimidin-4(3H)-one + 2 Orthophosphate (R00425, EC 3.5.4.25). Catalysed by 3,4-dihydroxy 2-butanone 4-phosphate synthase / GTP cyclohydrolase II: ribB (KKR91_07305).
Step 2: 2,5-Diamino-6-(5-phospho-D-ribosylamino)pyrimidin-4(3H)-one => 5-Amino-6-(5'-phosphoribosylamino)uracil. 2,5-Diamino-6-(5-phospho-D-ribosylamino)pyrimidin-4(3H)-one + H2O <=> 5-Amino-6-(5'-phosphoribosylamino)uracil + Ammonia (R03459, EC 3.5.4.26). Catalysed by diaminohydroxyphosphoribosylaminopyrimidine deaminase / 5-amino-6-(5-phosphoribosylamino)uracil reductase: ribD (KKR91_07295).
Step 3: 5-Amino-6-(5'-phosphoribosylamino)uracil => 5-Amino-6-(5'-phospho-D-ribitylamino)uracil. 5-Amino-6-(5'-phospho-D-ribitylamino)uracil + NADP+ <=> 5-Amino-6-(5'-phosphoribosylamino)uracil + NADPH + H+ (R03458, EC 1.1.1.193). Catalysed by diaminohydroxyphosphoribosylaminopyrimidine deaminase / 5-amino-6-(5-phosphoribosylamino)uracil reductase: ribD.
Step 4: 5-Amino-6-(5'-phospho-D-ribitylamino)uracil => 5-Amino-6-(1-D-ribitylamino)uracil. Reaction R07280. No gene is listed for this step.
Step 5: New starting compound: D-Ribulose 5-phosphate => L-3,4-Dihydroxybutan-2-one 4-phosphate. D-Ribulose 5-phosphate <=> L-3,4-Dihydroxybutan-2-one 4-phosphate + Formate (R07281, EC 4.1.99.12). Catalysed by 3,4-dihydroxy 2-butanone 4-phosphate synthase / GTP cyclohydrolase II: ribB.
Step 6: 5-Amino-6-(1-D-ribitylamino)uracil + L-3,4-Dihydroxybutan-2-one 4-phosphate => 6,7-Dimethyl-8-(D-ribityl)lumazine. 5-Amino-6-(1-D-ribitylamino)uracil + L-3,4-Dihydroxybutan-2-one 4-phosphate <=> 6,7-Dimethyl-8-(D-ribityl)lumazine + 2 H2O + Orthophosphate (R04457, EC 2.5.1.78). Catalysed by 6,7-dimethyl-8-ribityllumazine synthase: ribH (KKR91_07310).
Step 7: 6,7-Dimethyl-8-(D-ribityl)lumazine => Riboflavin. 2 6,7-Dimethyl-8-(D-ribityl)lumazine <=> Riboflavin + 5-Amino-6-(1-D-ribitylamino)uracil (R00066, EC 2.5.1.9). Catalysed by riboflavin synthase: KKR91_07300.
Step 8: Riboflavin => FMN. ATP + Riboflavin <=> ADP + FMN (R00549, EC 2.7.1.26). Catalysed by riboflavin kinase / FMN adenylyltransferase: KKR91_05745.
Step 9: FMN => FAD. ATP + FMN <=> Diphosphate + FAD (R00161, EC 2.7.7.2). Catalysed by riboflavin kinase / FMN adenylyltransferase: KKR91_05745.

Reaction sequence 8 (genes listed for only part of it)
Step 1: L-Glutamyl-tRNA(Glu) => (S)-4-Amino-5-oxopentanoate. Reaction R04109 (KKR91_12755), as in step 2 of reaction sequence 6.
Step 2: (S)-4-Amino-5-oxopentanoate => 5-Aminolevulinate. Reaction R02272 (hemL), as in step 3 of reaction sequence 6.
Step 3: 5-Aminolevulinate => Porphobilinogen. Reaction R00036 (hemB), as in step 4 of reaction sequence 6.
Step 4: Porphobilinogen => Hydroxymethylbilane. Reaction R00084 (hemC), as in step 5 of reaction sequence 6.
Step 5: Hydroxymethylbilane => Uroporphyrinogen III. Reaction R03165 (KKR91_12725), as in step 6 of reaction sequence 6.
Step 6: Uroporphyrinogen III => Coproporphyrinogen III. Reaction R03197 (hemE), as in step 7 of reaction sequence 6.
Step 7: Coproporphyrinogen III => Coproporphyrin III. Coproporphyrinogen III + 3 Oxygen <=> Coproporphyrin III + 3 Hydrogen peroxide (R04178, EC 1.3.3.15). Catalysed by protoporphyrinogen/coproporphyrinogen III oxidase: hemG.
Step 8: Coproporphyrin III => Fe-coproporphyrin III. Fe-coproporphyrin III + 2 H+ <=> Coproporphyrin III + Fe2+ (R11329, EC 4.99.1.9). Catalysed by protoporphyrin/coproporphyrin ferrochelatase: KKR91_12735.
Step 9: Fe-coproporphyrin III => Heme. Reaction R11522. No gene is listed for this step.

Reaction sequence 9 (genes listed for only part of it)
Step 1: Chorismate <=> Isochorismate (R01717, EC 5.4.4.2). Catalysed by menaquinone-specific isochorismate synthase: KKR91_14240.
Step 2: Isochorismate => 2-Succinyl-5-enolpyruvyl-6-hydroxy-3-cyclohexene-1-carboxylate. Isochorismate + 2-Oxoglutarate <=> 2-Succinyl-5-enolpyruvyl-6-hydroxy-3-cyclohexene-1-carboxylate + CO2 (R08165, EC 2.2.1.9). Catalysed by 2-succinyl-5-enolpyruvyl-6-hydroxy-3-cyclohexene-1-carboxylate synthase: menD (KKR91_14265).
Step 3: 2-Succinyl-5-enolpyruvyl-6-hydroxy-3-cyclohexene-1-carboxylate => (1R,6R)-6-Hydroxy-2-succinylcyclohexa-2,4-diene-1-carboxylate. Reaction R08166. No gene is listed for this step.
Step 4: (1R,6R)-6-Hydroxy-2-succinylcyclohexa-2,4-diene-1-carboxylate => 2-Succinylbenzoate. 2-Succinylbenzoate + H2O <=> (1R,6R)-6-Hydroxy-2-succinylcyclohexa-2,4-diene-1-carboxylate (R04031, EC 4.2.1.113). Catalysed by o-succinylbenzoate synthase: KKR91_14380.
Step 5: 2-Succinylbenzoate => 2-Succinylbenzoyl-CoA. ATP + 2-Succinylbenzoate + CoA <=> AMP + Diphosphate + 2-Succinylbenzoyl-CoA (R04030, EC 6.2.1.26). Catalysed by o-succinylbenzoate---CoA ligase: KKR91_14630.
Step 6: 2-Succinylbenzoyl-CoA => 1,4-Dihydroxy-2-naphthoyl-CoA. 2-Succinylbenzoyl-CoA <=> 1,4-Dihydroxy-2-naphthoyl-CoA + H2O (R07263, EC 4.1.3.36). Catalysed by naphthoate synthase: KKR91_14625.
Step 7: 1,4-Dihydroxy-2-naphthoyl-CoA => 1,4-Dihydroxy-2-naphthoate. Reaction R07262. No gene is listed for this step.
Step 8: 1,4-Dihydroxy-2-naphthoate + all-trans-Polyprenyl diphosphate => Demethylmenaquinol. all-trans-Polyprenyl diphosphate + 1,4-Dihydroxy-2-naphthoate <=> Demethylmenaquinol + Diphosphate + CO2 (R10757, EC 2.5.1.74). Catalysed by 1,4-dihydroxy-2-naphthoate polyprenyltransferase: KKR91_14635.
Step 9: Demethylmenaquinol => Menaquinol. Demethylmenaquinol + S-Adenosyl-L-methionine <=> Menaquinol + S-Adenosyl-L-homocysteine (R09736, EC 2.1.1.163). Catalysed by demethylmenaquinone methyltransferase / 2-methoxy-6-polyprenyl-1,4-benzoquinol methylase: KKR91_14235.

Reaction sequence 10 (genes listed for only part of it)
Step 1: GTP => 2,5-Diamino-6-(5-phospho-D-ribosylamino)pyrimidin-4(3H)-one. Reaction R00425 (ribB), as in step 1 of reaction sequence 7.
Step 2: 2,5-Diamino-6-(5-phospho-D-ribosylamino)pyrimidin-4(3H)-one => Dihydroneopterin phosphate. Reaction R11072. No gene is listed for this step.
Step 3: Dihydroneopterin phosphate => 7,8-Dihydroneopterin. Reaction R04621. No gene is listed for this step.
Step 4: 7,8-Dihydroneopterin => 6-(Hydroxymethyl)-7,8-dihydropterin. 7,8-Dihydroneopterin <=> Glycolaldehyde + 6-(Hydroxymethyl)-7,8-dihydropterin (R03504, EC 4.1.2.25). Catalysed by 7,8-dihydroneopterin aldolase/epimerase/oxygenase: folB (KKR91_00450).
Step 5: 6-(Hydroxymethyl)-7,8-dihydropterin => 6-Hydroxymethyl-7,8-dihydropterin diphosphate. ATP + 6-(Hydroxymethyl)-7,8-dihydropterin <=> AMP + 6-Hydroxymethyl-7,8-dihydropterin diphosphate (R03503, EC 2.7.6.3). Catalysed by 2-amino-4-hydroxy-6-hydroxymethyldihydropteridine diphosphokinase: folK (KKR91_00455).
Step 6: From the product of step 4: 6-(Hydroxymethyl)-7,8-dihydropterin => Dihydropteroate. 6-(Hydroxymethyl)-7,8-dihydropterin + 4-Aminobenzoate <=> Dihydropteroate + H2O (R03066, EC 2.5.1.15). Catalysed by dihydropteroate synthase: folP (KKR91_00445).
Step 7: From the product of step 5: 6-Hydroxymethyl-7,8-dihydropterin diphosphate => Dihydropteroate. 6-Hydroxymethyl-7,8-dihydropterin diphosphate + 4-Aminobenzoate <=> Diphosphate + Dihydropteroate (R03067, EC 2.5.1.15). Catalysed by dihydropteroate synthase: folP.
Step 8: Dihydropteroate => Dihydrofolate. ATP + Dihydropteroate + L-Glutamate <=> ADP + Orthophosphate + Dihydrofolate (R02237, EC 6.3.2.12, 6.3.2.17). Catalysed by dihydrofolate synthase / folylpolyglutamate synthase: KKR91_10775.
Step 9: Dihydrofolate <=> Tetrahydrofolate. Tetrahydrofolate + NAD+ <=> Dihydrofolate + NADH + H+ (R00936, EC 1.5.1.3). Catalysed by dihydrofolate reductase: KKR91_13710. Alternatively: Tetrahydrofolate + NADP+ <=> Dihydrofolate + NADPH + H+ (R00939, EC 1.5.1.3). Catalysed by dihydrofolate reductase: KKR91_13710.

Reaction sequence 11
Step 1: L-Glutamine => Carbamoyl phosphate. 2 ATP + L-Glutamine + HCO3- + H2O <=> 2 ADP + Orthophosphate + L-Glutamate + Carbamoyl phosphate (R00575, EC 6.3.5.5). Catalysed by carbamoyl-phosphate synthase large subunit: carB (KKR91_10145); carbamoyl-phosphate synthase small subunit: carA (KKR91_10150).
Step 2: Carbamoyl phosphate => N-Carbamoyl-L-aspartate. Carbamoyl phosphate + L-Aspartate <=> Orthophosphate + N-Carbamoyl-L-aspartate (R01397, EC 2.1.3.2). Catalysed by aspartate carbamoyltransferase catalytic subunit: KKR91_10165.
Step 3: N-Carbamoyl-L-aspartate => (S)-Dihydroorotate. (S)-Dihydroorotate + H2O <=> N-Carbamoyl-L-aspartate (R01993, EC 3.5.2.3). Catalysed by dihydroorotase: KKR91_10160.
Step 4: (S)-Dihydroorotate => Orotate. (S)-Dihydroorotate + Quinone <=> Orotate + Hydroquinone (R01868, EC 1.3.5.2). Catalysed by dihydroorotate dehydrogenase: KKR91_09885.
Step 5: Orotate + 5-Phospho-alpha-D-ribose 1-diphosphate => Orotidine 5'-phosphate. Orotidine 5'-phosphate + Diphosphate <=> Orotate + 5-Phospho-alpha-D-ribose 1-diphosphate (R01870, EC 2.4.2.10). Catalysed by orotate phosphoribosyltransferase: KKR91_00800.
Step 6: Orotidine 5'-phosphate => UMP. Orotidine 5'-phosphate <=> UMP + CO2 (R00965, EC 4.1.1.23). Catalysed by orotidine-5'-phosphate decarboxylase: pyrF (KKR91_10140).

Reaction sequence 12 (genes listed for only part of it)
Step 1: GTP => (8S)-3',8-Cyclo-7,8-dihydroguanosine 5'-triphosphate. GTP + S-Adenosyl-L-methionine + Reduced acceptor <=> (8S)-3',8-Cyclo-7,8-dihydroguanosine 5'-triphosphate + 5'-Deoxyadenosine + L-Methionine + Acceptor (R09394, EC 4.1.99.22). Catalysed by GTP 3',8-cyclase: moaA (KKR91_05770).
Step 2: (8S)-3',8-Cyclo-7,8-dihydroguanosine 5'-triphosphate => Precursor Z. (8S)-3',8-Cyclo-7,8-dihydroguanosine 5'-triphosphate + H2O <=> Precursor Z + Diphosphate (R11372, EC 4.6.1.17). Catalysed by cyclic pyranopterin monophosphate synthase: moaC (KKR91_05800).
Step 3: Precursor Z => Molybdopterin. Precursor Z + 2 Thiocarboxy-[sulfur-carrier protein] <=> Molybdopterin + 2 Sulfur-carrier protein (R09395, EC 2.8.1.12). Catalysed by molybdopterin synthase catalytic subunit: KKR91_05810.
Step 4: Molybdopterin => Adenylated molybdopterin. Reaction R09726. No gene is listed for this step.
Step 5: Adenylated molybdopterin => Molybdoenzyme molybdenum cofactor. Adenylated molybdopterin + Molybdate <=> Molybdoenzyme molybdenum cofactor + AMP + H2O (R09735, EC 2.10.1.1). Catalysed by molybdopterin molybdotransferase: KKR91_02920, KKR91_05795.

Reaction sequence 13 (genes listed for only part of it)
Step 1: L-Valine <=> 3-Methyl-2-oxobutanoic acid. L-Valine + 2-Oxoglutarate <=> 3-Methyl-2-oxobutanoic acid + L-Glutamate (R01214, EC 2.6.1.42). Catalysed by branched-chain amino acid aminotransferase: KKR91_11540.
Step 2: 3-Methyl-2-oxobutanoic acid => 2-Dehydropantoate. 5,10-Methylenetetrahydrofolate + 3-Methyl-2-oxobutanoic acid + H2O <=> Tetrahydrofolate + 2-Dehydropantoate (R01226, EC 2.1.2.11). Catalysed by 3-methyl-2-oxobutanoate hydroxymethyltransferase: panB (KKR91_06660).
Step 3: 2-Dehydropantoate => (R)-Pantoate. Reaction R02472. No gene is listed for this step.
Step 4: New starting compound: L-Aspartate => beta-Alanine. Reaction R00489. No gene is listed for this step.
Step 5: (R)-Pantoate + beta-Alanine => Pantothenate. ATP + (R)-Pantoate + beta-Alanine <=> AMP + Diphosphate + Pantothenate (R02473, EC 6.3.2.1). Catalysed by pantoate--beta-alanine ligase: panC (KKR91_00480).

Further reactions
  Uroporphyrinogen III => Precorrin 2. 2 S-Adenosyl-L-methionine + Uroporphyrinogen III <=> 2 S-Adenosyl-L-homocysteine + Precorrin 2 (R03194, EC 2.1.1.107). Catalysed by uroporphyrinogen III methyltransferase / synthase: KKR91_12725.
  Malonyl-[acp] methyl ester => 3-Ketoglutaryl-[acp] methyl ester. Malonyl-[acp] methyl ester + Malonyl-[acyl-carrier protein] <=> 3-Ketoglutaryl-[acp] methyl ester + CO2 + Acyl-carrier protein (R10115, EC 2.3.1.179). Catalysed by 3-oxoacyl-[acyl-carrier-protein] synthase II: fabF (KKR91_11110).
  3-Ketoglutaryl-[acp] methyl ester => 3-Hydroxyglutaryl-[acp] methyl ester. 3-Ketoglutaryl-[acp] methyl ester + NADPH + H+ <=> 3-Hydroxyglutaryl-[acp] methyl ester + NADP+ (R10116, EC 1.1.1.100). Catalysed by 3-oxoacyl-[acyl-carrier protein] reductase: KKR91_03525, KKR91_09105, KKR91_09210, fabG (KKR91_12080).
  Glutaryl-[acp] methyl ester => 3-Ketopimeloyl-[acp] methyl ester. Glutaryl-[acp] methyl ester + Malonyl-[acyl-carrier protein] <=> 3-Ketopimeloyl-[acp] methyl ester + CO2 + Acyl-carrier protein (R10119, EC 2.3.1.179). Catalysed by 3-oxoacyl-[acyl-carrier-protein] synthase II: fabF.
  3-Ketopimeloyl-[acp] methyl ester => 3-Hydroxypimeloyl-[acp] methyl ester. 3-Ketopimeloyl-[acp] methyl ester + NADPH + H+ <=> 3-Hydroxypimeloyl-[acp] methyl ester + NADP+ (R10120, EC 1.1.1.100). Catalysed by 3-oxoacyl-[acyl-carrier protein] reductase: KKR91_03525, KKR91_09105, KKR91_09210, fabG.
  Thiamin monophosphate => Thiamin diphosphate. ATP + Thiamin monophosphate <=> ADP + Thiamin diphosphate (R00617, EC 2.7.4.16). Catalysed by thiamine-monophosphate kinase: KKR91_11480.
  2-Methoxy-6-all-trans-polyprenyl-1,4-benzoquinol => 5-Methoxy-2-methyl-3-(all-trans-polyprenyl)benzene-1,4-diol. S-Adenosyl-L-methionine + 2-Methoxy-6-all-trans-polyprenyl-1,4-benzoquinol <=> S-Adenosyl-L-homocysteine + 5-Methoxy-2-methyl-3-(all-trans-polyprenyl)benzene-1,4-diol (R09737, EC 2.1.1.201). Catalysed by demethylmenaquinone methyltransferase / 2-methoxy-6-polyprenyl-1,4-benzoquinol methylase: KKR91_14235.
  N1-(5-Phospho-alpha-D-ribosyl)-5,6-dimethylbenzimidazole => alpha-Ribazole. N1-(5-Phospho-alpha-D-ribosyl)-5,6-dimethylbenzimidazole + H2O <=> alpha-Ribazole + Orthophosphate (R04594, EC 3.1.3.73). Catalysed by ribonuclease H / adenosylcobalamin/alpha-ribazole phosphatase: KKR91_11005.
  L-Tryptophan => L-Formylkynurenine. L-Tryptophan + Oxygen <=> L-Formylkynurenine (R00678, EC 1.13.11.11). Catalysed by tryptophan 2,3-dioxygenase: KKR91_15145.
  3-Hydroxy-L-kynurenine => 3-Hydroxyanthranilate. 3-Hydroxy-L-kynurenine + H2O <=> 3-Hydroxyanthranilate + L-Alanine (R02668, EC 3.7.1.3). Catalysed by kynureninase: KKR91_09095.
  Nicotinate D-ribonucleotide => Deamino-NAD+. ATP + Nicotinate D-ribonucleotide <=> Diphosphate + Deamino-NAD+ (R03005, EC 2.7.7.18). Catalysed by nicotinate-nucleotide adenylyltransferase: nadD (KKR91_10710).
  Deamino-NAD+ => NAD+. ATP + Deamino-NAD+ + Ammonia <=> AMP + Diphosphate + NAD+ (R00189, EC 6.3.1.5). Catalysed by NAD+ synthase: nadE (KKR91_00795).
  D-Fructose 6-phosphate => D-Mannose 6-phosphate. D-Mannose 6-phosphate <=> D-Fructose 6-phosphate (R00772, EC 5.3.1.8). Catalysed by mannose-6-phosphate isomerase: manA (KKR91_04790), KKR91_07895.
  D-Glucose 1-phosphate => UDP-glucose. UTP + D-Glucose 1-phosphate <=> Diphosphate + UDP-glucose (R00289, EC 2.7.7.9). Catalysed by UTP--glucose-1-phosphate uridylyltransferase: galU (KKR91_13125).
  L-Gulonate => L-Gulono-1,4-lactone. L-Gulono-1,4-lactone + H2O <=> L-Gulonate (R02933, EC 3.1.1.17). Catalysed by gluconolactonase: KKR91_15845.
  2-Oxo-3-hydroxy-4-phosphobutanoate <=> O-Phospho-4-hydroxy-L-threonine. O-Phospho-4-hydroxy-L-threonine + 2-Oxoglutarate <=> 2-Oxo-3-hydroxy-4-phosphobutanoate + L-Glutamate (R05085, EC 2.6.1.52). Catalysed by phosphoserine aminotransferase: KKR91_02885.
  Pyridoxine phosphate => Pyridoxal phosphate. Pyridoxine phosphate + Oxygen <=> Hydrogen peroxide + Pyridoxal phosphate (R00278, EC 1.4.3.5). Catalysed by pyridoxamine 5'-phosphate oxidase: KKR91_06110.
  3-Aminopropanal => beta-Alanine. 3-Aminopropanal + NAD+ + H2O <=> beta-Alanine + NADH + H+ (R00904, EC 1.2.1.3). Catalysed by aldehyde dehydrogenase (NAD+): KKR91_00355, KKR91_09730.
  Chorismate => 4-Amino-4-deoxychorismate. Chorismate + L-Glutamine <=> 4-Amino-4-deoxychorismate + L-Glutamate (R01716, EC 2.6.1.85). Catalysed by para-aminobenzoate synthetase component II: KKR91_00095; para-aminobenzoate synthetase: pabB (KKR91_15070).
  4-Amino-4-deoxychorismate => 4-Aminobenzoate. 4-Amino-4-deoxychorismate <=> 4-Aminobenzoate + Pyruvate (R05553, EC 4.1.3.38). Catalysed by 4-amino-4-deoxychorismate lyase: KKR91_15080.
  Phylloquinone => Phylloquinol. Phylloquinone + NADH + H+ <=> Phylloquinol + NAD+ (R03816, EC 1.6.5.2). Catalysed by NAD(P)H dehydrogenase (quinone): KKR91_02355; NAD(P)H dehydrogenase (quinone): KKR91_06940.
  Heme => Heme O. Heme + H2O + trans,trans-Farnesyl diphosphate <=> Heme O + Diphosphate (R07411, EC 2.5.1.141). Catalysed by heme o synthase: KKR91_09325.
  Heme O => Heme A. Heme O + H2O + 2 Acceptor <=> Heme A + 2 Reduced acceptor (R07412, EC 1.17.99.9). Catalysed by heme a synthase: KKR91_09320.
  GTP => 7,8-Dihydroneopterin 3'-triphosphate. GTP + H2O <=> 7,8-Dihydroneopterin 3'-triphosphate + Formate (R00424, EC 3.5.4.16). Catalysed by GTP cyclohydrolase IA: folE (KKR91_00440).
  Menaquinone => Menaquinol. Menaquinone + H+ + NADH <=> Menaquinol + NAD+ (R02964, EC 1.6.5.2). Catalysed by NAD(P)H dehydrogenase (quinone): KKR91_02355; NAD(P)H dehydrogenase (quinone): KKR91_06940.
  NAD+ => NADP+. ATP + NAD+ <=> ADP + NADP+ (R00104, EC 2.7.1.23). Catalysed by NAD+ kinase: KKR91_06195.
  Dihydrofolate <=> Folate. Dihydrofolate + NAD+ <=> Folate + NADH + H+ (R02235, EC 1.5.1.3). Catalysed by dihydrofolate reductase: KKR91_13710.
  Folate => Tetrahydrofolate. Tetrahydrofolate + 2 NAD+ <=> Folate + 2 NADH + 2 H+ (R00937, EC 1.5.1.3). Catalysed by dihydrofolate reductase: KKR91_13710.
  Tetrahydrofolate <=> THF-L-glutamate. ATP + Tetrahydrofolate + L-Glutamate <=> ADP + Orthophosphate + THF-L-glutamate (R00942, EC 6.3.2.17). Catalysed by dihydrofolate synthase / folylpolyglutamate synthase: KKR91_10775.
  Folate => Tetrahydrofolate. Tetrahydrofolate + 2 NADP+ <=> Folate + 2 NADPH + 2 H+ (R00940, EC 1.5.1.3). Catalysed by dihydrofolate reductase: KKR91_13710.
  Dihydrofolate <=> Folate. Dihydrofolate + NADP+ <=> Folate + NADPH + H+ (R02236, EC 1.5.1.3). Catalysed by dihydrofolate reductase: KKR91_13710.
  Enzyme N6-(dihydrolipoyl)lysine <=> Enzyme N6-(lipoyl)lysine. Enzyme N6-(dihydrolipoyl)lysine + NAD+ <=> Enzyme N6-(lipoyl)lysine + NADH + H+ (R07618, EC 1.8.1.4). Catalysed by dihydrolipoyl dehydrogenase: lpdA (KKR91_06750), lpdA (KKR91_09670).
  Pyridoxal <=> Pyridoxal phosphate. ATP + Pyridoxal <=> ADP + Pyridoxal phosphate (R00174, EC 2.7.1.35). Catalysed by pyridoxine kinase: thiD (KKR91_01725).
  L-Methionine => S-Adenosyl-L-methionine. Orthophosphate + Diphosphate + S-Adenosyl-L-methionine <=> ATP + L-Methionine + H2O (R00177, EC 2.5.1.6). Catalysed by S-adenosylmethionine synthetase: metK (KKR91_10115).
  Nicotinamide => Nicotinate. Nicotinamide + H2O <=> Nicotinate + Ammonia (R01268, EC 3.5.1.19). Catalysed by nicotinamidase/pyrazinamidase: KKR91_11815.
  Nicotinate => Nicotinate D-ribonucleotide. Nicotinate D-ribonucleotide + Diphosphate + ADP + Orthophosphate <=> Nicotinate + 5-Phospho-alpha-D-ribose 1-diphosphate + ATP + H2O + H+ (R01724, EC 6.3.4.21). Catalysed by nicotinate phosphoribosyltransferase: KKR91_11810.
  Pyridoxine <=> Pyridoxine phosphate. ATP + Pyridoxine <=> ADP + Pyridoxine phosphate (R01909, EC 2.7.1.35). Catalysed by pyridoxine kinase: thiD.
  L-Cysteine => [Enzyme]-S-sulfanylcysteine. [Enzyme]-cysteine + L-Cysteine <=> [Enzyme]-S-sulfanylcysteine + L-Alanine (R07460, EC 2.8.1.7). Catalysed by cysteine desulfurase: KKR91_12550.
  Octanoic acid => [Lipoyl-carrier protein E2]-N6-octanoyl-L-lysine. ATP + Octanoic acid + Lipoyl-carrier protein E2 <=> [Lipoyl-carrier protein E2]-N6-octanoyl-L-lysine + AMP + Diphosphate (R12429, EC 6.3.1.20). Catalysed by lipoate---protein ligase: KKR91_09165.
  7,8-Dihydrobiopterin => Tetrahydrobiopterin. Tetrahydrobiopterin + NADP+ <=> 7,8-Dihydrobiopterin + NADPH + H+ (R11765, EC 1.5.1.3). Catalysed by dihydrofolate reductase: KKR91_13710.
  THF-polyglutamate <=> THF-polyglutamate. ATP + THF-polyglutamate(n) + L-Glutamate <=> ADP + Orthophosphate + THF-polyglutamate(n+1) (R04241, EC 6.3.2.17). Catalysed by dihydrofolate synthase / folylpolyglutamate synthase: KKR91_10775.

This pathway is Biosynthesis of cofactors - Arthrobacter jiangjiafuii.
KEGG pathway ajg01240
Class: Pathway map

Modules complete in this genome
  Adenine ribonucleotide biosynthesis, IMP => ADP,ATP (M00049)
  Pyrimidine ribonucleotide biosynthesis, UMP => UDP/UTP,CDP/CTP (M00052)
  C1-unit interconversion, prokaryotes (M00140)
  Coenzyme A biosynthesis, pantothenate => CoA (M00120)
  Lipoic acid biosynthesis, plants and bacteria, octanoyl-ACP => dihydrolipoyl-E2/H (M00881)
